Path2Models BMID000000142458: Benzoxazinoid biosynthesis
Organism: Propionibacterium acnes ATCC 11828
1 reaction and 1 gene.
The model assigns no subsystems; reactions are grouped by the KEGG pathway of their KEGG reaction, so a group may be only a fragment of its pathway. Arrows are two-way because the pipeline did not curate directions.

1. (1S,2R)-1-C-(indol-3-yl)glycerol 3-phosphate D-glyceraldehyde-3-phosphate-lyase (MNXR5141_i), EC 4.1.2.8, 4.2.1.20
   indole + D-glyceraldehyde 3-phosphate <=> (1S,2R)-1-C-(indol-3-yl)glycerol 3-phosphate(2-)  (intracellular)
   Genes: TIIST44_08980
   KEGG R02340